Path2Models BMID000000140222: Tetracycline biosynthesis
Organism: Escherichia coli str. K-12 substr. MG1655
1 reaction and 4 genes.
The model assigns no subsystems; reactions are grouped by the KEGG pathway of their KEGG reaction, so a group may be only a fragment of its pathway. Arrows are two-way because the pipeline did not curate directions.

reaction | equation | compartment | EC | gene rule | PMID
MNXR358_i: Acetyl-CoA:carbon-dioxide ligase (ADP-forming) | H(+) + malonyl-CoA(5-) + ADP + phosphate <=> acetyl-CoA(4-) + ATP + bicarbonate | intracellular | 6.4.1.2 | accA or accD or accB or accC | -

Genes: accA, accD, accB, accC